One subsystem of AGORA 1.03 Serratia liquefaciens ATCC 27592, a genome-scale metabolic model of Serratia liquefaciens ATCC 27592: 6 reactions and 8 genes.

1. Sulfate adenyltransferase, EC 2.7.7.4
   ATP + GTP + H2O + sulfate → 5-adenylyl sulfate(2-) + GDP + phosphate + Diphosphate  (cytosol)
   Genes: g.210587.CDS.273 and g.210587.CDS.42

2. Taurine dioxygenase, EC 1.14.11.17
   2-Oxoglutarate + O2 + Taurine → Aminoacetaldehyde + CO2 + H+ + Sulfite + Succinate  (cytosol)
   Genes: g.210587.CDS.4765

3. Thiosulfate Sulfurtransferase
   hydrogen cyanide + thiosulfate(2-) ⇌ H+ + Sulfite + thiocyanate  (cytosol)
   Genes: g.210587.CDS.4132

4. FMN-dependent monooxygenase taurine
   Reduced FMN + O2 + Taurine → Aminoacetaldehyde + FMN + H2O + H+ + Sulfite  (cytosol)
   Genes: g.210587.CDS.1645 or g.210587.CDS.1272

5. AMP,sulfite:thioredoxin-disulfide oxidoreductase(adenosine-5-phosphosulfate-forming)
   H2O + Phosphoadenosine phosphosulfate + Reduced thioredoxin → AMP + 2 H+ + phosphate + Sulfite + Oxidized thioredoxin  (cytosol)
   Genes: unknown gene and g.210587.CDS.609

6. Thioredoxin reductase (EC 1.8.1.9)
   H+ + NADPH + Oxidized thioredoxin ⇌ NADP+ + Reduced thioredoxin  (cytosol)
   Genes: g.210587.CDS.1209

Genes: g.210587.CDS.609, g.210587.CDS.273, g.210587.CDS.42, g.210587.CDS.4765, g.210587.CDS.1645, g.210587.CDS.1272, g.210587.CDS.4132, g.210587.CDS.1209

Subsystem: Sulfur metabolism